1310.8 (emmamglass/PATHGENN): Tyrosine metabolism
Organism: Streptococcus sobrinus
3 reactions and 6 genes.
The model file names no subsystems; reactions are grouped by the subsystem or pathway that their identifiers have in BiGG, VMH, KEGG or MetaCyc, so a group may be only a fragment of its pathway.
Identifiers like ssob:DK181_09385 are KEGG genes, often of other species, which seem to stand in for this genome's matching genes.

reaction | equation | compartment | EC | gene rule | PMID
rxn38318_c: 3,4-Dihydroxyphenylglycolaldehyde Reductase | 3,4-Dihydroxymandelaldehyde + NADH + H+ ⇌ 3,4-Dihydroxyphenylethyleneglycol + NAD | cytosol | 1.1.1.1 | ssob:DK181_09385 or smu:SMU_1867c or esi:Exig_1536 or lpt:zj316_0295 or sca:SCA_2269 | -
rxn00801_c: 3-Fumarylpyruvate Fumarylhydrolase | 3-Fumarylpyruvate + H2O → Pyruvate + H+ + Fumarate | cytosol | 3.7.1.-, 3.7.1.20, 3.7.1.5 | blut:EW640_13100 | -
rxn00521_c: L-Tyrosine Phenol-Lyase (Deaminating; Pyruvate-Forming) | H2O + L-Tyrosine → Phenol + NH3 + Pyruvate | cytosol | 4.1.99.2 | - | -

Genes: ssob:DK181_09385, smu:SMU_1867c, esi:Exig_1536, lpt:zj316_0295, sca:SCA_2269, blut:EW640_13100